One subsystem of EMBL GEMs Clostridium scindens ATCC 35704, a genome-scale metabolic model of Clostridium scindens ATCC 35704: 7 reactions and 5 genes.
The model file names no subsystems; reactions are grouped by the subsystem or pathway that their identifiers have in BiGG, VMH, KEGG or MetaCyc, so a group may be only a fragment of its pathway.

1. Calcium transport via ABC system, EC 3.6.3.8
   ATP [cytosol] + H2O [cytosol] + Calcium [extracellular space] → ADP [cytosol] + Calcium [cytosol] + H+ [cytosol] + Phosphate [cytosol]
   Genes: HDCHBGLK_RS06195 [WP_004605541_1]

2. L-Lactate dehydrogenase (ubiquinone), EC 1.1.2.3
   L-Lactate + Ubiquinone-8 → Pyruvate + Ubiquinol-8  (cytosol)
   Genes: HDCHBGLK_RS11670 [WP_004606996_1]

3. NAD transhydrogenase, EC 1.6.1.3
   Nicotinamide adenine dinucleotide + Nicotinamide adenine dinucleotide phosphate - reduced → Nicotinamide adenine dinucleotide - reduced + Nicotinamide adenine dinucleotide phosphate  (cytosol)
   Genes: HDCHBGLK_RS08095 [WP_004608564_1]

4. Thioredoxin reductase (NADPH), EC 1.8.1.9
   H+ + Nicotinamide adenine dinucleotide phosphate - reduced + Oxidized thioredoxin → Nicotinamide adenine dinucleotide phosphate + Reduced thioredoxin  (cytosol)
   Genes: trxB [WP_004606321_1] or trxB [WP_004606875_1] or HDCHBGLK_RS04945 [WP_009248367_1]

5. L-Lactate dehydrogenase (menaquinone), EC 1.1.2.3
   L-Lactate + Menaquinone 8 → Menaquinol 8 + Pyruvate  (cytosol)
   Genes: HDCHBGLK_RS11670 [WP_004606996_1]

6. Trithionate Reductase
   Menaquinol 8 [cytosol] + Trithionate [periplasm] → 4 H+ [cytosol] + Menaquinone 8 [cytosol] + Sulfite [periplasm] + Thiosulfate [periplasm]

7. Thiosulfate Dehydrogenase ubiquinone 8  periplasm
   Ubiquinol-8 [cytosol] + 2 H+ [periplasm] + Thiosulfate [periplasm] → 2 H+ [cytosol] + Ubiquinone-8 [cytosol] + Hydrogen sulfide [periplasm] + Sulfite [periplasm]

Subsystem: Oxidative Phosphorylation